AGORA2 Mycobacterium abscessus 6G 0212: Terpenoid backbone biosynthesis
Organism: Mycobacterium abscessus 6G 0212
15 reactions and 9 genes.
Reactions are grouped by the subsystem they have in other AGORA2 strains.

1. 1-deoxy-D-xylulose 5-phosphate synthase (DXPS), EC 4.1.3.37
   Glyceraldehyde 3-phosphate + H+ + Pyruvate -> CO2 + 1-deoxy-D-xylulose 5-phosphate  (cytoplasm)
   Genes: 1001739.3.3044.peg

2. 1-deoxy-D-xylulose reductoisomerase, reversible (DXPRIr), EC 1.1.1.267
   1-deoxy-D-xylulose 5-phosphate + H+ + NADPH <-> 2-C-methyl-D-erythritol 4-phosphate + NADP+  (cytoplasm)
   Genes: HJ90_RS08690 or HJ90_RS09030

3. 2-C-methyl-D-erythritol 4-phosphate cytidylyltransferase (MEPCT), EC 2.7.7.60
   2-C-methyl-D-erythritol 4-phosphate + CTP + H+ -> 4-(cytidine 5-diphospho)-2-C-methyl-D-erythritol + Diphosphate  (cytoplasm)
   Genes: HJ90_RS22005

4. 4-(cytidine 5-diphospho)-2-C-methyl-D-erythritol kinase (CDPMEK), EC 2.7.1.148
   4-(cytidine 5-diphospho)-2-C-methyl-D-erythritol + ATP -> 2-phospho-4-(cytidine 5-diphospho)-2-C-methyl-D-erythritol + ADP + H+  (cytoplasm)
   Genes: HJ90_RS18890

5. 2-C-methyl-D-erythritol 2,4-cyclodiphosphate synthase (MECDPS), EC 4.6.1.12
   2-phospho-4-(cytidine 5-diphospho)-2-C-methyl-D-erythritol -> 2-C-methyl-D-erythritol 2,4-cyclodiphosphate + CMP  (cytoplasm)
   Genes: HJ90_RS22000

6. 2C-methyl-D-erythritol 2,4 cyclodiphosphate dehydratase (MECDPDH2), EC 1.17.7.1
   2-C-methyl-D-erythritol 2,4-cyclodiphosphate + NADH -> 1-hydroxy-2-methyl-2-(E)-butenyl 4-diphosphate + H2O + NAD+  (cytoplasm)
   Genes: HJ90_RS09040

7. 1-hydroxy-2-methyl-2-(E)-butenyl 4-diphosphate reductase (dmpp) (DMPPS), EC 1.17.1.2
   1-hydroxy-2-methyl-2-(E)-butenyl 4-diphosphate + H+ + NADH -> Dimethylallyl diphosphate + H2O + NAD+  (cytoplasm)
   Genes: HJ90_RS18305

8. 4-hydroxy-3-methylbut-2-enyl diphosphate reductase (NADP), reversible (DMPPS2r), EC 1.17.1.2
   1-hydroxy-2-methyl-2-(E)-butenyl 4-diphosphate + H+ + NADPH <-> Dimethylallyl diphosphate + H2O + NADP+  (cytoplasm)
   Genes: HJ90_RS18305

9. 1-hydroxy-2-methyl-2-(E)-butenyl 4-diphosphate reductase (ipdp) (IPDPS), EC 1.17.1.2
   1-hydroxy-2-methyl-2-(E)-butenyl 4-diphosphate + H+ + NADH -> H2O + Isopentenyl diphosphate + NAD+  (cytoplasm)
   Genes: HJ90_RS18305

10. geranylgeranyltranstransferase (GGTT), EC 2.5.1.81
   2-trans,6-trans,10-trans-geranylgeranyl diphosphate(3-) + Isopentenyl diphosphate -> all-trans-Pentaprenyl diphosphate + Diphosphate  (cytoplasm)
   Genes: HJ90_RS05265

11. trans-pentaprenyltranstransferase (PPTT), EC 2.5.1.90
   Isopentenyl diphosphate + all-trans-Pentaprenyl diphosphate -> all-trans-Hexaprenyl diphosphate + Diphosphate  (cytoplasm)
   Genes: HJ90_RS05265

12. trans-hexaprenyltranstransferase (HEXTT), EC 2.5.1.30
   all-trans-Hexaprenyl diphosphate + Isopentenyl diphosphate -> all-trans-Heptaprenyl diphosphate + Diphosphate  (cytoplasm)
   Genes: HJ90_RS05265

13. all-trans-Heptaprenyltransferase (HETT), EC 2.5.1.90
   all-trans-Heptaprenyl diphosphate + Isopentenyl diphosphate -> all-trans-Octaprenyl diphosphate + Diphosphate  (cytoplasm)
   Genes: HJ90_RS05265

14. All-trans-Octaprenyltransferase (OCTT)
   Isopentenyl diphosphate + all-trans-Octaprenyl diphosphate -> all-trans-Nonaprenyl diphosphate; solanesyl diphosphate + Diphosphate  (cytoplasm)
   Genes: HJ90_RS05265

15. isopentenyl-diphosphateNAD(P)+ oxidoreductase (IPDPS2), EC 1.17.1.2
   1-hydroxy-2-methyl-2-(E)-butenyl 4-diphosphate + H+ + NADPH -> H2O + Isopentenyl diphosphate + NADP+  (cytoplasm)
   Genes: HJ90_RS18305

Genes: HJ90_RS18890, HJ90_RS18305, HJ90_RS08690, HJ90_RS09030, 1001739.3.3044.peg, HJ90_RS05265, HJ90_RS09040, HJ90_RS22000, HJ90_RS22005